One subsystem of EMBL GEMs Kocuria palustris MU14 1, a genome-scale metabolic model of Kocuria palustris MU14 1: 4 reactions and 3 genes.
The model file names no subsystems; reactions are grouped by the subsystem or pathway that their identifiers have in BiGG, VMH, KEGG or MetaCyc, so a group may be only a fragment of its pathway.

reaction | equation | compartment | EC | gene rule | PMID
GLYCL 2 | CO2 + 5,10-Methylenetetrahydrofolate + Nicotinamide adenine dinucleotide - reduced + Ammonium -> Glycine + Nicotinamide adenine dinucleotide + 5,6,7,8-Tetrahydrofolate | cytosol | 2.1.2.10 | WP_053446712.1 | -
Carboxylic acid dissociation | CO2 + H2O <-> Carbonic acid | cytosol | - | WP_053448308.1 | -
Nitric oxide dioxygenase | Nicotinamide adenine dinucleotide - reduced + 2 Nitric oxide + 2 O2 -> H+ + Nicotinamide adenine dinucleotide + 2 Nitrate | cytosol | 1.14.12.17 | WP_053446634.1 | -
Nitric oxide dioxygenase | Nicotinamide adenine dinucleotide phosphate - reduced + 2 Nitric oxide + 2 O2 -> H+ + Nicotinamide adenine dinucleotide phosphate + 2 Nitrate | cytosol | 1.14.12.17 | WP_053446634.1 | -

Subsystem: Nitrogen metabolism